One subsystem of Lactobacillus salivarius CECT 5713 (Tjmoutinho/Lactobacillus), a genome-scale metabolic model of Ligilactobacillus salivarius CECT 5713: 7 reactions and 4 genes.
The model file names no subsystems; reactions are grouped by the subsystem or pathway that their identifiers have in BiGG, VMH, KEGG or MetaCyc, so a group may be only a fragment of its pathway.

1. rxn04723, EC 1.2.1.-
   H2O + NAD + 3-Methylsalicylaldehyde ⇌ NADH + 2 H+ + 3-Methylsalicylate  (cytosol)
   Genes: 712961_._3_._peg_._1813

2. (2-naphthyl)methanol:NAD+ oxidoreductase, EC 1.1.1.1
   NAD + (2-Naphthyl)methanol ⇌ NADH + H+ + 2-Naphthaldehyde  (cytosol)
   Genes: 712961_._3_._peg_._1171 or 712961_._3_._peg_._1955 or 712961_._3_._peg_._2015

3. rxn04737, EC 1.2.1.-
   H2O + NAD + 2-Naphthaldehyde ⇌ NADH + 2 H+ + 2-Naphthoic acid  (cytosol)
   Genes: 712961_._3_._peg_._1813

4. salicylaldehyde:NAD+ oxidoreductase, EC 1.2.1.-, 1.2.1.65
   H2O + NAD + Salicylaldehyde ⇌ NADH + 2 H+ + SALC  (cytosol)
   Genes: 712961_._3_._peg_._1813

5. 1-hydroxymethylnaphthalene:NAD+ oxidoreductase, EC 1.1.1.1
   NAD + 1-Naphthalenemethanol ⇌ NADH + H+ + 1-Naphthaldehyde  (cytosol)
   Genes: 712961_._3_._peg_._1171 or 712961_._3_._peg_._1955 or 712961_._3_._peg_._2015

6. rxn04727, EC 1.2.1.-
   H2O + NAD + 1-Naphthaldehyde ⇌ NADH + 2 H+ + 1-Naphthoic acid  (cytosol)
   Genes: 712961_._3_._peg_._1813

7. rxn04744, EC 1.2.1.-
   H2O + NAD + 4-Hydroxymethylsalicylaldehyde ⇌ NADH + 2 H+ + 4-Hydroxymethylsalicylate  (cytosol)
   Genes: 712961_._3_._peg_._1813

Genes: 712961_._3_._peg_._1813, 712961_._3_._peg_._1171, 712961_._3_._peg_._1955, 712961_._3_._peg_._2015

Subsystem: Naphthalene degradation